One subsystem of 53436.3 (emmamglass/PATHGENN), a genome-scale metabolic model of Treponema pallidum subsp. endemicum: 6 reactions and 3 genes.
The model file names no subsystems; reactions are grouped by the subsystem or pathway that their identifiers have in BiGG, VMH, KEGG or MetaCyc, so a group may be only a fragment of its pathway.
Gene identifiers with a prefix, such as tpa:TP_0824, appear to be sequence matches in KEGG and can belong to other species.

1. 1-Deoxy-D-Xylulose-5-Phosphate Synthase, EC 2.2.1.7
   Pyruvate + H+ + Glyceraldehyde3-phosphate => 1-deoxy-D-xylulose5-phosphate + CO2  (cytosol)
   Genes: tpa:TP_0824

2. ATP:4-amino-2-methyl-5-phosphomethylpyrimidine phosphotransferase, EC 2.7.4.7
   ATP + 4-Amino-5-phosphomethyl-2-methylpyrimidine => ADP + 4-Amino-2-methyl-5-diphosphomethylpyrimidine  (cytosol)

3. 2-Methyl-4-Amino-5-Hydroxymethylpyrimidine-Diphosphate:4-Methyl-5-(2-Phosphoethyl)-Thiazole 2-Methyl-4-Aminopyridine-5-Methenyltransferase, EC 2.5.1.3
   4-Amino-2-methyl-5-diphosphomethylpyrimidine + 4-Methyl-5--2-phosphoethyl-thiazole + H+ => PPi + Thiamine phosphate  (cytosol)

4. Rxnqt-4191.D, EC 3.1.3.-, 3.1.3.100, 3.1.3.2
   Thiamine phosphate + H2O => Phosphate + H+ + Thiamin  (cytosol)
   Genes: psuu:Psuf_007680

5. Thiamine Pyrophosphokinase, EC 2.7.6.2
   Thiamin + ATP <=> TPP + AMP + H+  (cytosol)
   Genes: tpa:TP_0518

6. Thiamin Diphosphate Phosphohydrolase, EC 3.6.1.15
   H2O + TPP <=> Phosphate + H+ + Thiamine phosphate  (cytosol)
   Genes: psuu:Psuf_007680

Subsystem: Thiamine metabolism